A KEGG organism pathway
Organism: Porphyromonas sp. oral taxon 275 (Prokaryotes > Bacteria > Bacteroidota > Porphyromonas)
Genes are placed on KEGG's reference pathway by orthology. The organism may not use every step.

Reaction sequence 1:
(1) Acetyl-[acyl-carrier protein] + Malonyl-[acyl-carrier protein] => Acetoacetyl-[acp]. Acetyl-[acyl-carrier protein] + Malonyl-[acyl-carrier protein] <=> Acetoacetyl-[acp] + CO2 + Acyl-carrier protein (R04355, EC 2.3.1.179). Catalysed by 3-oxoacyl-[acyl-carrier-protein] synthase II: fabF (J4862_08760).
(2) Acetoacetyl-[acp] => (3R)-3-Hydroxybutanoyl-[acyl-carrier protein]. (3R)-3-Hydroxybutanoyl-[acyl-carrier protein] + NADP+ <=> Acetoacetyl-[acp] + NADPH + H+ (R04533, EC 1.1.1.100). Catalysed by 3-oxoacyl-[acyl-carrier protein] reductase: fabG (J4862_04510).
(3) (3R)-3-Hydroxybutanoyl-[acyl-carrier protein] => But-2-enoyl-[acyl-carrier protein]. (3R)-3-Hydroxybutanoyl-[acyl-carrier protein] <=> But-2-enoyl-[acyl-carrier protein] + H2O (R04428, EC 4.2.1.59). Catalysed by UDP-3-O-[3-hydroxymyristoyl] N-acetylglucosamine deacetylase / 3-hydroxyacyl-[acyl-carrier-protein] dehydratase: J4862_01385.
(4) But-2-enoyl-[acyl-carrier protein] => Butyryl-[acp]. Butyryl-[acp] + NAD+ <=> But-2-enoyl-[acyl-carrier protein] + NADH + H+ (R04429, EC 1.3.1.9). Catalysed by enoyl-[acyl-carrier protein] reductase I: J4862_03060. Alternatively: Butyryl-[acp] + NADP+ <=> But-2-enoyl-[acyl-carrier protein] + NADPH + H+ (R04430, EC 1.3.1.10). Catalysed by enoyl-[acyl-carrier protein] reductase I: J4862_03060.
(5) Butyryl-[acp] + Malonyl-[acyl-carrier protein] => 3-Oxohexanoyl-[acp]. Butyryl-[acp] + Malonyl-[acyl-carrier protein] <=> 3-Oxohexanoyl-[acp] + CO2 + Acyl-carrier protein (R04952, EC 2.3.1.179). Catalysed by 3-oxoacyl-[acyl-carrier-protein] synthase II: fabF.
(6) 3-Oxohexanoyl-[acp] => (3R)-3-Hydroxyhexanoyl-[acyl-carrier protein]. (3R)-3-Hydroxyhexanoyl-[acyl-carrier protein] + NADP+ <=> 3-Oxohexanoyl-[acp] + NADPH + H+ (R04953, EC 1.1.1.100). Catalysed by 3-oxoacyl-[acyl-carrier protein] reductase: fabG.
(7) (3R)-3-Hydroxyhexanoyl-[acyl-carrier protein] => trans-Hex-2-enoyl-[acp]. (3R)-3-Hydroxyhexanoyl-[acyl-carrier protein] <=> trans-Hex-2-enoyl-[acp] + H2O (R04954, EC 4.2.1.59). Catalysed by UDP-3-O-[3-hydroxymyristoyl] N-acetylglucosamine deacetylase / 3-hydroxyacyl-[acyl-carrier-protein] dehydratase: J4862_01385.
(8) trans-Hex-2-enoyl-[acp] => Hexanoyl-[acp]. Hexanoyl-[acp] + NAD+ <=> trans-Hex-2-enoyl-[acp] + NADH + H+ (R04955, EC 1.3.1.9). Catalysed by enoyl-[acyl-carrier protein] reductase I: J4862_03060. Alternatively: Hexanoyl-[acp] + NADP+ <=> trans-Hex-2-enoyl-[acp] + NADPH + H+ (R04956, EC 1.3.1.10). Catalysed by enoyl-[acyl-carrier protein] reductase I: J4862_03060.
(9) Hexanoyl-[acp] + Malonyl-[acyl-carrier protein] => 3-Oxooctanoyl-[acp]. Hexanoyl-[acp] + Malonyl-[acyl-carrier protein] <=> 3-Oxooctanoyl-[acp] + CO2 + Acyl-carrier protein (R04957, EC 2.3.1.179). Catalysed by 3-oxoacyl-[acyl-carrier-protein] synthase II: fabF.
(10) 3-Oxooctanoyl-[acp] => (3R)-3-Hydroxyoctanoyl-[acyl-carrier protein]. (3R)-3-Hydroxyoctanoyl-[acyl-carrier protein] + NADP+ <=> 3-Oxooctanoyl-[acp] + NADPH + H+ (R04536, EC 1.1.1.100). Catalysed by 3-oxoacyl-[acyl-carrier protein] reductase: fabG.
(11) (3R)-3-Hydroxyoctanoyl-[acyl-carrier protein] => trans-Oct-2-enoyl-[acp]. (3R)-3-Hydroxyoctanoyl-[acyl-carrier protein] <=> trans-Oct-2-enoyl-[acp] + H2O (R04537, EC 4.2.1.59). Catalysed by UDP-3-O-[3-hydroxymyristoyl] N-acetylglucosamine deacetylase / 3-hydroxyacyl-[acyl-carrier-protein] dehydratase: J4862_01385.
(12) trans-Oct-2-enoyl-[acp] => Octanoyl-[acp]. Octanoyl-[acp] + NAD+ <=> trans-Oct-2-enoyl-[acp] + NADH + H+ (R04958, EC 1.3.1.9). Catalysed by enoyl-[acyl-carrier protein] reductase I: J4862_03060. Alternatively: Octanoyl-[acp] + NADP+ <=> trans-Oct-2-enoyl-[acp] + NADPH + H+ (R04959, EC 1.3.1.10). Catalysed by enoyl-[acyl-carrier protein] reductase I: J4862_03060.
(13) Octanoyl-[acp] + Malonyl-[acyl-carrier protein] => 3-Oxodecanoyl-[acp]. Octanoyl-[acp] + Malonyl-[acyl-carrier protein] <=> 3-Oxodecanoyl-[acp] + CO2 + Acyl-carrier protein (R04960, EC 2.3.1.179). Catalysed by 3-oxoacyl-[acyl-carrier-protein] synthase II: fabF.
(14) 3-Oxodecanoyl-[acp] => (3R)-3-Hydroxydecanoyl-[acyl-carrier protein]. (3R)-3-Hydroxydecanoyl-[acyl-carrier protein] + NADP+ <=> 3-Oxodecanoyl-[acp] + NADPH (R04534, EC 1.1.1.100). Catalysed by 3-oxoacyl-[acyl-carrier protein] reductase: fabG.
(15) (3R)-3-Hydroxydecanoyl-[acyl-carrier protein] => trans-Dec-2-enoyl-[acp]. (3R)-3-Hydroxydecanoyl-[acyl-carrier protein] <=> trans-Dec-2-enoyl-[acp] + H2O (R04535, EC 4.2.1.59). Catalysed by UDP-3-O-[3-hydroxymyristoyl] N-acetylglucosamine deacetylase / 3-hydroxyacyl-[acyl-carrier-protein] dehydratase: J4862_01385.
(16) trans-Dec-2-enoyl-[acp] => Decanoyl-[acp]. Decanoyl-[acp] + NAD+ <=> trans-Dec-2-enoyl-[acp] + NADH + H+ (R04961, EC 1.3.1.9). Catalysed by enoyl-[acyl-carrier protein] reductase I: J4862_03060. Alternatively: Decanoyl-[acp] + NADP+ <=> trans-Dec-2-enoyl-[acp] + NADPH + H+ (R04962, EC 1.3.1.10). Catalysed by enoyl-[acyl-carrier protein] reductase I: J4862_03060.
(17) Decanoyl-[acp] + Malonyl-[acyl-carrier protein] => 3-Oxododecanoyl-[acp]. Decanoyl-[acp] + Malonyl-[acyl-carrier protein] <=> 3-Oxododecanoyl-[acp] + CO2 + Acyl-carrier protein (R04963, EC 2.3.1.179). Catalysed by 3-oxoacyl-[acyl-carrier-protein] synthase II: fabF.
(18) 3-Oxododecanoyl-[acp] => (3R)-3-Hydroxydodecanoyl-[acyl-carrier protein]. (3R)-3-Hydroxydodecanoyl-[acyl-carrier protein] + NADP+ <=> 3-Oxododecanoyl-[acp] + NADPH + H+ (R04964, EC 1.1.1.100). Catalysed by 3-oxoacyl-[acyl-carrier protein] reductase: fabG.
(19) (3R)-3-Hydroxydodecanoyl-[acyl-carrier protein] => trans-Dodec-2-enoyl-[acp]. (3R)-3-Hydroxydodecanoyl-[acyl-carrier protein] <=> trans-Dodec-2-enoyl-[acp] + H2O (R04965, EC 4.2.1.59). Catalysed by UDP-3-O-[3-hydroxymyristoyl] N-acetylglucosamine deacetylase / 3-hydroxyacyl-[acyl-carrier-protein] dehydratase: J4862_01385.
(20) trans-Dodec-2-enoyl-[acp] => Dodecanoyl-[acyl-carrier protein]. Dodecanoyl-[acyl-carrier protein] + NAD+ <=> trans-Dodec-2-enoyl-[acp] + NADH + H+ (R04724, EC 1.3.1.9). Catalysed by enoyl-[acyl-carrier protein] reductase I: J4862_03060. Alternatively: Dodecanoyl-[acyl-carrier protein] + NADP+ <=> trans-Dodec-2-enoyl-[acp] + NADPH + H+ (R04725, EC 1.3.1.10). Catalysed by enoyl-[acyl-carrier protein] reductase I: J4862_03060.
(21) Dodecanoyl-[acyl-carrier protein] + Malonyl-[acyl-carrier protein] => 3-Oxotetradecanoyl-[acp]. Dodecanoyl-[acyl-carrier protein] + Malonyl-[acyl-carrier protein] <=> 3-Oxotetradecanoyl-[acp] + CO2 + Acyl-carrier protein (R04726, EC 2.3.1.179). Catalysed by 3-oxoacyl-[acyl-carrier-protein] synthase II: fabF.
(22) 3-Oxotetradecanoyl-[acp] => (3R)-3-Hydroxytetradecanoyl-[acyl-carrier protein]. (3R)-3-Hydroxytetradecanoyl-[acyl-carrier protein] + NADP+ <=> 3-Oxotetradecanoyl-[acp] + NADPH + H+ (R04566, EC 1.1.1.100). Catalysed by 3-oxoacyl-[acyl-carrier protein] reductase: fabG.
(23) (3R)-3-Hydroxytetradecanoyl-[acyl-carrier protein] => trans-Tetradec-2-enoyl-[acp]. (3R)-3-Hydroxytetradecanoyl-[acyl-carrier protein] <=> trans-Tetradec-2-enoyl-[acp] + H2O (R04568, EC 4.2.1.59). Catalysed by UDP-3-O-[3-hydroxymyristoyl] N-acetylglucosamine deacetylase / 3-hydroxyacyl-[acyl-carrier-protein] dehydratase: J4862_01385.
(24) trans-Tetradec-2-enoyl-[acp] => Tetradecanoyl-[acp]. Tetradecanoyl-[acp] + NAD+ <=> trans-Tetradec-2-enoyl-[acp] + NADH + H+ (R04966, EC 1.3.1.9). Catalysed by enoyl-[acyl-carrier protein] reductase I: J4862_03060. Alternatively: Tetradecanoyl-[acp] + NADP+ <=> trans-Tetradec-2-enoyl-[acp] + NADPH + H+ (R04967, EC 1.3.1.10). Catalysed by enoyl-[acyl-carrier protein] reductase I: J4862_03060.
(25) Tetradecanoyl-[acp] + Malonyl-[acyl-carrier protein] => 3-Oxohexadecanoyl-[acp]. Tetradecanoyl-[acp] + Malonyl-[acyl-carrier protein] <=> 3-Oxohexadecanoyl-[acp] + CO2 + Acyl-carrier protein (R04968, EC 2.3.1.179). Catalysed by 3-oxoacyl-[acyl-carrier-protein] synthase II: fabF.
(26) 3-Oxohexadecanoyl-[acp] => (3R)-3-Hydroxypalmitoyl-[acyl-carrier protein]. (3R)-3-Hydroxypalmitoyl-[acyl-carrier protein] + NADP+ <=> 3-Oxohexadecanoyl-[acp] + NADPH + H+ (R04543, EC 1.1.1.100). Catalysed by 3-oxoacyl-[acyl-carrier protein] reductase: fabG.
(27) (3R)-3-Hydroxypalmitoyl-[acyl-carrier protein] => trans-Hexadec-2-enoyl-[acp]. (3R)-3-Hydroxypalmitoyl-[acyl-carrier protein] <=> trans-Hexadec-2-enoyl-[acp] + H2O (R04544, EC 4.2.1.59). Catalysed by UDP-3-O-[3-hydroxymyristoyl] N-acetylglucosamine deacetylase / 3-hydroxyacyl-[acyl-carrier-protein] dehydratase: J4862_01385.
(28) trans-Hexadec-2-enoyl-[acp] => Hexadecanoyl-[acp]. Hexadecanoyl-[acp] + NAD+ <=> trans-Hexadec-2-enoyl-[acp] + NADH + H+ (R04969, EC 1.3.1.9). Catalysed by enoyl-[acyl-carrier protein] reductase I: J4862_03060. Alternatively: Hexadecanoyl-[acp] + NADP+ <=> trans-Hexadec-2-enoyl-[acp] + NADPH + H+ (R04970, EC 1.3.1.10). Catalysed by enoyl-[acyl-carrier protein] reductase I: J4862_03060.

Reaction sequence 2 (genes listed for only part of it):
(1) Acetyl-CoA => Malonyl-CoA. Reaction R00742. No gene is listed for this step.
(2) Malonyl-CoA => Malonyl-[acyl-carrier protein]. Malonyl-CoA + Acyl-carrier protein <=> CoA + Malonyl-[acyl-carrier protein] (R01626, EC 2.3.1.39). Catalysed by [acyl-carrier-protein] S-malonyltransferase: fabD (J4862_01020).
(3) From the substrate of step 1: Acetyl-CoA => Acetyl-[acyl-carrier protein]. Reaction R01624. No gene is listed for this step.
(4) Acetyl-[acyl-carrier protein] + Malonyl-[acyl-carrier protein] => Acetoacetyl-[acp]. Reaction R04355 (fabF), as in step 1 of reaction sequence 1.
* Alternative to steps 3-4: Acetyl-CoA + Malonyl-[acyl-carrier protein] => Acetoacetyl-[acp]. Acetyl-CoA + Malonyl-[acyl-carrier protein] <=> Acetoacetyl-[acp] + CoA + CO2 (R10707, EC 2.3.1.180). Catalysed by 3-oxoacyl-[acyl-carrier-protein] synthase III: J4862_06595.

Further reactions:
* Hexadecanoic acid => Palmitoyl-CoA. ATP + Hexadecanoic acid + CoA <=> AMP + Palmitoyl-CoA + Diphosphate (R01280, EC 6.2.1.3). Catalysed by long-chain-fatty-acid---CoA ligase: J4862_02430, J4862_05770.
* Hexadecanoyl-[acp] => 3-Oxostearoyl-[acp]. Hexadecanoyl-[acp] + Malonyl-[acyl-carrier protein] <=> 3-Oxostearoyl-[acp] + Acyl-carrier protein + CO2 (R07762, EC 2.3.1.179). Catalysed by 3-oxoacyl-[acyl-carrier-protein] synthase II: fabF.
* 3-Oxostearoyl-[acp] => (3R)-3-Hydroxyoctadecanoyl-[acyl-carrier protein]. 3-Oxostearoyl-[acp] + NADPH + H+ <=> (3R)-3-Hydroxyoctadecanoyl-[acyl-carrier protein] + NADP+ (R07763, EC 1.1.1.100). Catalysed by 3-oxoacyl-[acyl-carrier protein] reductase: fabG.
* (2E)-Octadecenoyl-[acp] => Octadecanoyl-[acyl-carrier protein]. (2E)-Octadecenoyl-[acp] + NADH + H+ <=> Octadecanoyl-[acyl-carrier protein] + NAD+ (R07765, EC 1.3.1.9). Catalysed by enoyl-[acyl-carrier protein] reductase I: J4862_03060.

The pathway described above: Fatty acid metabolism - Porphyromonas sp. oral taxon 275
KEGG pathway porp01212
Class: Pathway map

Modules complete in this genome:
* beta-Oxidation, acyl-CoA synthesis (M00086)
* Fatty acid biosynthesis, elongation (M00083)
